Transport, Inner Membrane in an organism or community that the file does not name
Subsystem of bin35.mdl (vicru93/Community-scale-metabolic-modelling-in-AD), a genome-scale metabolic model of an organism or community that the file does not name. It holds 7 reactions and 6 genes.
The model file names no subsystems; reactions are grouped by the subsystem or pathway that their identifiers have in BiGG, VMH, KEGG or MetaCyc, so a group may be only a fragment of its pathway.

- H+ [extracellular space] + L-Isoleucine [extracellular space] <=> H+ [cytosol] + L-Isoleucine [cytosol]. Branched chain amino acid:H+ symporter (Isoleucine), encoded by bin35.fa_assembly.RAST.CDS.2009_mRNA and bin35.fa_assembly.RAST.CDS.2009.
- Mn2+ [extracellular space] + H+ [extracellular space] => Mn2+ [cytosol] + H+ [cytosol]. manganese transport in via proton symport (EC 2.A.55.-.-), encoded by bin35.fa_assembly.RAST.CDS.897 and bin35.fa_assembly.RAST.CDS.897_mRNA.
- H+ [extracellular space] + L-Valine [extracellular space] <=> H+ [cytosol] + L-Valine [cytosol]. L-valine transport in via proton symport, encoded by bin35.fa_assembly.RAST.CDS.2009_mRNA and bin35.fa_assembly.RAST.CDS.2009.
- H2O [cytosol] + ATP [cytosol] + Ala-Ala [extracellular space] => ADP [cytosol] + Phosphate [cytosol] + H+ [cytosol] + Ala-Ala [cytosol]. D-alanyl-D-alanine (DalaDala) transport via ABC system (periplasm) (EC 3.6.3.23), encoded by bin35.fa_assembly.RAST.CDS.158 and bin35.fa_assembly.RAST.CDS.158_mRNA.
- H2 [cytosol] <=> H2 [extracellular space]. hydrogen transport via diffusion (extracellular to periplasm), no gene assigned.
- Glycine [extracellular space] + H+ [extracellular space] => Glycine [cytosol] + H+ [cytosol]. glycine transport in/out via proton symport (EC 2.A.3.1.-), no gene assigned.
- L-Serine [extracellular space] + H+ [extracellular space] => L-Serine [cytosol] + H+ [cytosol]. SERt2 (EC 2.A.42.-.-), no gene assigned.

Genes: bin35.fa_assembly.RAST.CDS.2009_mRNA, bin35.fa_assembly.RAST.CDS.2009, bin35.fa_assembly.RAST.CDS.897, bin35.fa_assembly.RAST.CDS.897_mRNA, bin35.fa_assembly.RAST.CDS.158, bin35.fa_assembly.RAST.CDS.158_mRNA